One subsystem of Path2Models BMID000000140864, a genome-scale metabolic model of Methylobacterium populi (strain ATCC BAA-705 / NCIMB 13946 / BJ001): 1 reaction and 1 gene.
The model assigns no subsystems; reactions are grouped by the KEGG pathway of their KEGG reaction, so a group may be only a fragment of its pathway. Arrows are two-way because the pipeline did not curate directions.

1. R04257, EC 1.14.-.-
   piceatannol <-> trans-resveratrol  (intracellular)
   Genes: MPOP_RS22145

Subsystem: Stilbenoid, diarylheptanoid and gingerol biosynthesis